One subsystem of 1496.5985.PATRIC.KEGGprot.bhi (csbl/cdifficile_diet_interactions), a genome-scale metabolic model of an organism or community that the file does not name: 16 reactions and 32 genes.
The model file names no subsystems; reactions are grouped by the subsystem or pathway that their identifiers have in BiGG, VMH, KEGG or MetaCyc, so a group may be only a fragment of its pathway.
Identifiers like cdf:CD630_02990 are KEGG genes, often of other species, which seem to stand in for this genome's matching genes.

- ATP + D-Ribose <=> ADP + H+ + ribose-5-phosphate in the cytosol. Ribokinase (EC 2.7.1.15), encoded by cdf:CD630_02990 or pvl:AOB99_08105 or mbj:KQ51_01759.
- ribose-5-phosphate <=> D-Ribulose5-phosphate in the cytosol. 5-phosphoribose isomerase (EC 5.3.1.6), encoded by cdf:CD630_34800 or cdf:CD630_23200 or hor:Hore_17930.
- 6-Phospho-D-gluconate + NADP <=> NADPH + CO2 + D-Ribulose5-phosphate in the cytosol. Phosphogluconate Dehydrogenase (Decarboxylating) (EC 1.1.1.351, 1.1.1.44), encoded by mkr:MKOR_00050.
- D-Ribulose5-phosphate <=> D-Xylulose5-phosphate in the cytosol. Erythrose-4-Phosphate Epimerase (EC 5.1.3.1), encoded by cdf:CD630_25750 or cdf:CD630_23190 or ciu:G4D55_19145.
- D-Xylulose5-phosphate + alpha-D-Ribose 5-phosphate <=> Glyceraldehyde3-phosphate + Sedoheptulose7-phosphate in the cytosol. Transketolase (EC 2.2.1.1), encoded by apv:Apar_0129 or rfa:A3L23_04943 or cdf:CD630_34600 or cdf:CD630_23210 or cdf:CD630_34590 or cdf:CD630_23220.
- D-Xylulose5-phosphate + D-Erythrose4-phosphate <=> 6-O-phosphonato-beta-D-fructofuranose + Glyceraldehyde3-phosphate in the cytosol. D-Fructose 6-phosphate:D-glyceraldehyde-3-phosphate glycolaldehyde transferase (EC 2.2.1.1), encoded by apv:Apar_0129 or rfa:A3L23_04943 or cdf:CD630_34600 or cdf:CD630_23210 or cdf:CD630_34590 or cdf:CD630_23220.
- Glyceraldehyde3-phosphate + Sedoheptulose7-phosphate <=> D-fructose-6-phosphate + D-Erythrose4-phosphate in the cytosol. Transaldolase (EC 2.2.1.2), encoded by pbq:C3V37_00130 or jeh:EJN90_09355 or cdf:CD630_23290.
- 2-Keto-3-deoxy-6-phosphogluconate <=> Pyruvate + Glyceraldehyde3-phosphate in the cytosol. 2-Dehydro-3-Deoxy-D-Gluconate-6-Phosphate D-Glyceraldehyde-3-Phosphate-Lyase (EC 4.1.2.-, 4.1.2.14), encoded by cdf:CD630_36260 or str:Sterm_0677.
- deoxyribose-5-phosphate <=> Acetaldehyde + Glyceraldehyde3-phosphate in the cytosol. 2-Deoxy-D-Ribose-5-Phosphate Acetaldehyde-Lyase (D-Glyceraldehyde-3-Phosphate-Forming) (EC 4.1.2.4), encoded by cdf:CD630_15020.
- D-arabino-6-Phospho-hex-3-ulose <=> 6-O-phosphonato-beta-D-fructofuranose in the cytosol. D-Arabino-Hex-3-Ulose-6-Phosphate Isomerase (EC 5.3.1.27), encoded by ast:Asulf_00165 or mfv:Mfer_1158.
- ATP + ribose-5-phosphate <=> AMP + H+ + PRPP in the cytosol. 5-phosphoribose pyrophosphorylase (EC 2.7.6.1), encoded by cdf:CD630_35140.
- Glycerate + ATP <=> 2-Phospho-D-glycerate + ADP + H+ in the cytosol. ATP:(R)-glycerate 2-phosphotransferase (EC 2.7.1.-, 2.7.1.165, 2.7.1.31), encoded by caer:CSV91_07250 or cdc:CD196_2876.
- Ribose 1-phosphate <=> alpha-D-Ribose 5-phosphate in the cytosol. Phosphoglucomutase (EC 5.4.2.2, 5.4.2.7), encoded by cdf:CD630_27800 or cdc:CD196_1083 or salx:SALLE_v1c03860 or cdf:CD630_15770.
- deoxyribose-1-phosphate <=> deoxyribose-5-phosphate in the cytosol. 2-Deoxy-D-ribose 1-phosphate 1,5-phosphomutase (EC 5.4.2.7), encoded by cdc:CD196_1083.
- deoxyribose-5-phosphate + ADP + H+ <=> Thyminose + ATP in the cytosol. Deoxyribokinase (EC 2.7.1.15), encoded by cdf:CD630_02990 or pvl:AOB99_08105 or mbj:KQ51_01759.
- ATP + 2-keto-3-deoxygluconate <=> 2-Dehydro-3-deoxy-D-galactonate 6-phosphate + ADP + H+ in the cytosol. ATP:2-dehydro-3-deoxy-D-gluconate 6-phosphotransferase (EC 2.7.1.45), encoded by cdf:CD630_36400.

Subsystem: Pentose phosphate pathway